Pathway: Two-component system - Pectobacterium atrosepticum SCRI1043
KEGG pathway eca02020
Organism: Pectobacterium atrosepticum SCRI1043 (Prokaryotes > Bacteria > Enterobacteria > Pectobacterium)
The steps and any description are KEGG's general ones. This genome's genes are matched to them by orthology.
Class: Environmental Information Processing > Signal transduction

## Interactions and regulation (reference wiring, genes placed by orthology)
  Key: -> activation, -| inhibition, => induced expression, =| repressed expression, --- binding, -+- dissociation, ..> indirect effect, -/- lost interaction, ... state change.
  Orthophosphate is linked to phoR (relation type not given)
  phoR -> phoB (phosphorylation)
  phoB => ECA4130 [ALP]
  Nitrate/Nitrite is linked to narX and narQ (relation type not given)
  narX -> narL (phosphorylation)
  narL =| frdA; frdB; frdC; frdD
  narL => narG; narH; narJ; narI; fdnG; fdnH; fdnI
  narQ -> narP; narL (phosphorylation)
  narP => fdnG; fdnH; fdnI
  Magnesium cation is linked to pehS (relation type not given)
  pehS -> pehR (phosphorylation)
  pehR => ECA0045 [pagC]
  Polymyxin B is linked to pehS (relation type not given)
  Potassium cation is linked to envZ (relation type not given)
  envZ -> ompR (phosphorylation)
  ompR => ompN
  D-Glucose 6-phosphate is linked to uhpC (relation type not given)
  L-Fucose is linked to uhpB (relation type not given)
  uhpB -> uhpA (phosphorylation)
  rstB -> rstA (phosphorylation)
  cpxA -> cpxR (phosphorylation)
  cpxR => degP; ECA0641 [mzrA]
  ECA0641 [mzrA] -> envZ
  D-Glucose is linked to the complex of rcsC + rcsF (relation type not given)
  the complex of rcsC + rcsF -> ECA1204 [rcsD] (phosphorylation)
  ECA1204 [rcsD] -> rcsB (phosphorylation)
  csrA => rpfA
  rpfA -> expA (phosphorylation)
  Fe3+ is linked to pmrB (relation type not given)
  pmrB -> pmrA (phosphorylation)
  pmrA => ECA3146 [arnB]
  baeS -> baeR (phosphorylation)
  baeR => mdtD; acrD
  baeR =| ECA3184 [mdtA]; mdtB; mdtC
  L-Noradrenaline/L-Adrenaline -> qseC
  qseC -> qseB (phosphorylation)
  qseB => fliC/ECA2872 [fliC]; fliA; motA; flhD; flhC
  Potassium cation -> kdpD
  kdpD -> kdpE (phosphorylation)
  kdpE => kdpA; kdpB; kdpC; ECA1343 [kdpF]
  Ubiquinone/Menaquinone/2-Demethylmenaquinone -| arcB
  arcB -> arcA (phosphorylation)
  glnD -> glnB
  glnB -> glnL
  glnL -> glnG (phosphorylation)
  glnG => glnA
  Nitrogen is linked to glnL (relation type not given)
  L-Noradrenaline/L-Adrenaline is linked to qseC (relation type not given)
  qseC -> ECA3257 [glrK] (indirect effect)
  ECA3257 [glrK] -> the complex of ECA3255 [glrR] + rpoN (phosphorylation)
  the complex of cheA + aer1 group (aer1, aer2, cheD, trg, ECA3579 [aer], ECA2317 [tsr], ECA0390 [tsr], ECA1281 [tsr], ECA3624 [tsr], ECA3592 [tsr], ECA0091 [tar], ECA0080 [tar], ECA2579 [tar], ECA2580 [tar], ECA3838 [trg], ECA3902 [trg], ECA1105 [mcp], ECA2061 [mcp], ECA2530 [mcp], ECA0183 [mcp], ECA1332 [mcp], ECA1509 [mcp], ECA4335 [mcp], ECA2712 [mcp], ECA2226 [mcp], ECA3642 [mcp], ECA1774 [mcp], ECA4332 [mcp], ECA0436 [mcp], ECA3625 [mcp], ECA4333 [mcp], ECA0182 [mcp], ECA3615 [mcp]) + cheW -> cheY; cheB; ECA1568 [cheV] (phosphorylation)
  cheB -| aer1 group (demethylation)
  cheR -> aer1 group (methylation)
  Citrate is linked to citA (relation type not given)
  citA -> citB (phosphorylation)
  citB => citC; citD; citE/ECA4117 [citE]; citF; citX; citG
  Fumarate is linked to dcuS (relation type not given)
  dcuS -> dcuR (phosphorylation)
  dcuR => dcuB
  flgM -| fliA

## Genes
  phoR (ECA1111): phosphate regulon histidine kinase [K07636; EC 2.7.13.3]
  phoB (ECA1110): phosphate regulon response regulator [K07657]
  ECA4130: alkaline phosphatase [K01077; EC 3.1.3.1]
  ECA1112: putative phosphate binding protein [K02040]
  pstS (ECA4477): phosphate-binding periplasmic protein [K02040]
  pehS (ECA2446): two-component sensor kinase, regulator of virulence determinants [K07637; EC 2.7.13.3]
  pehR (ECA2445): two-component response regulator of virulence determinants [K07660]
  ECA0045: putative virulence-associated outer membrane protein [K07804]
  envZ (ECA4107): two-component osmolarity sensor protein [K07638; EC 2.7.13.3]
  ompR (ECA4108): two-component osmolarity response regulator [K07659]
  ompN (ECA2542): outer membrane protein [K09476]
  cpxA (ECA4312): two-component sensor kinase [K07640; EC 2.7.13.3]
  cpxR (ECA4311): two-component response regulator [K07662]
  ECA0641: putative exported protein [K25864]
  rstB (ECA2012): two component sensor kinase [K07639; EC 2.7.13.3]
  rstA (ECA2013): two-component response regulator [K07661]
  degP (ECA3301): protease Do [K04771; EC 3.4.21.107]
  baeS (ECA3188): two-component system sensor kinase [K07642; EC 2.7.13.3]
  baeR (ECA3189): two-component system response regulator [K07664]
  ECA3184: putative HlyD family secretion protein [K07799]
  mdtB (ECA3185): multidrug transporter [K07788]
  mdtC (ECA3186): multidrug transporter [K07789]
  mdtD (ECA3187): putative drug transporter [K18326]
  acrD (ECA4131): probable aminoglycoside efflux pump [K18324]
  pmrB (ECA4045): two-component sensor kinase [K07643; EC 2.7.13.3]
  pmrA (ECA4044): two-component response regulator [K07771]
  ECA3146: putative lipopolysaccharide biosynthesis protein [K07806; EC 2.6.1.87]
  ECA1386: putative exported protein [K07810]
  cusB (ECA1384): putative copper efflux system protein [K07798]
  cusA (ECA1383): cation efflux system protein [K07787]
  qseC (ECA0007): two-component system sensor kinase [K07645; EC 2.7.13.3]
  qseB (ECA0008): two-component system response regulator. [K07666]
  flhD (ECA1685): flagellar transcriptional activator [K02403]
  flhC (ECA1686): flagellar transcriptional activator [K02402]
  fliC (ECA1731): flagellin [K02406]
  ECA2872: putative flagellin [K02406]
  fliA (ECA1739): RNA polymerase sigma factor for flagellar operon [K02405]
  motA (ECA1687): chemotaxis protein [K02556]
  kdpD (ECA1339): two-component sensor protein of kdp operon [K07646; EC 2.7.13.3]
  kdpE (ECA1338): two-component response regulator of kdp operon [K07667]
  kdpA (ECA1342): potassium-transporting ATPase A chain [K01546]
  kdpB (ECA1341): potassium-transporting ATPase B chain [K01547; EC 7.2.2.6]
  kdpC (ECA1340): potassium-transporting ATPase C chain [K01548]
  ECA1343: putative membrane protein [K01545]
  arcB (ECA0314): aerobic respiration control sensor protein [K07648; EC 2.7.13.3]
  arcA (ECA3893): aerobic respiration control protein [K07773]
  dnaA (ECA4441): chromosomal replication initiator protein [K02313]
  dltA (ECA3128): putative D-alanine--poly(phosphoribitol) ligase subunit 1 [K03367; EC 6.1.1.13]
  dltB (ECA3129): peptidoglycan biosynthesis protein [K03739]
  ECA3127: acyl carrier protein [K14188; EC 6.1.1.13]
  dltD (ECA3130): poly(glycerophosphate chain) D-alanine transfer protein [K03740]
  fepA (ECA3781): TonB dependent siderophore receptor [K19611]
  citA (ECA2577): two-component sensor kinase [K07700; EC 2.7.13.3]
  citB (ECA2578): two-component response regulator [K07702]
  citC (ECA2574): [citrate [pro-3s]-lyase] ligase [K01910; EC 6.2.1.22]
  citD (ECA2573): citrate lyase acyl carrier protein [K01646]
  ECA4117: putative citrate lyase beta chain [K01644; EC 4.1.3.34]
  citE (ECA2572): citrate lyase beta chain [K01644; EC 4.1.3.34]
  citF (ECA2571): citrate lyase alpha chain [K01643; EC 2.8.3.10]
  citX (ECA2570): apo-citrate lyase phosphoribosyl-dephospho-CoA transferase [K05964; EC 2.7.7.61]
  citG (ECA2569): 2-(5''-triphosphoribosyl)-3'-dephosphocoenzyme-A synthase [K05966; EC 2.4.2.52]
  dcuS (ECA4399): two-component sensor kinase [K07701; EC 2.7.13.3]
  dcuR (ECA4398): two-component response regulator [K07703]
  dcuB (ECA1533): anaerobic C4-dicarboxylate transporter [K07792]
  sfcA (ECA2831): NAD-dependent malic enzyme [K00027; EC 1.1.1.38]
  maeN (ECA4395): Na(+)-malate symporter [K11616]
  narX (ECA2029): nitrate/nitrite sensor kinase [K07673; EC 2.7.13.3]
  narL (ECA2028): nitrate/nitrite response regulator [K07684]
  narQ (ECA1900): nitrate/nitrite sensor protein [K07674; EC 2.7.13.3]
  narP (ECA1901): nitrate/nitrite response regulator [K07685]
  narG (ECA2031): respiratory nitrate reductase 1 alpha chain [K00370; EC 1.7.5.1, 1.7.99.-]
  narH (ECA2032): respiratory nitrate reductase 1 beta chain [K00371; EC 1.7.5.1, 1.7.99.-]
  narI (ECA2034): respiratory nitrate reductase 1 gamma chain [K00374; EC 1.7.5.1, 1.7.99.-]
  narJ (ECA2033): respiratory nitrate reductase 1 delta chain [K00373]
  fdnG (ECA1408): formate dehydrogenase, nitrate-inducible, major subunit [K08348; EC 1.17.5.3]
  fdnH (ECA1407): formate dehydrogenase, nitrate-inducible, iron-sulfur subunit [K08349]
  fdnI (ECA1406): formate dehydrogenase, nitrate-inducible, cytochrome b556 [K08350]
  frdA (ECA3969): fumarate reductase flavoprotein subunit [K00244; EC 1.3.5.1]
  frdB (ECA3970): fumarate reductase iron-sulfur protein [K00245; EC 1.3.5.1]
  frdC (ECA3971): fumarate reductase 15 kDa hydrophobic protein [K00246]
  frdD (ECA3972): fumarate reductase 13 kDa hydrophobic protein [K00247]
  uhpC (ECA1495): putative regulatory protein [K07783]
  uhpB (ECA1496): two-component system sensor histidine kinase [K20263; EC 2.7.13.3]
  uhpA (ECA1497): two-component system response regulator protein [K20264]
  rcsF (ECA3527): stimulator of colanic acid capsule synthesis [K06080]
  rcsC (ECA1202): two-component system sensor protein [K07677; EC 2.7.13.3]
  ECA1204: putative two-component system sensor kinase [K07676; EC 2.7.13.3]
  rcsB (ECA1203): two-component response regulator [K07687]
  rpfA (ECA3571): two-component sensor kinase and response regulator [K07678; EC 2.7.13.3]
  expA (ECA2882): two-component response regulator [K07689]
  csrA (ECA3366): carbon storage regulator [K03563]
  ECA3073: putative exported protein [K27078]
  ECA3077: putative exported protein [K27078]
  ECA3074: putative exported protein [K27078]
  ECA3075: putative fimbrial chaperone [K07346]
  ECA3076: putative fimbrial usher protein [K07347]
  ECA0788: putative exported protein [K02279]
  ECA0789: putative membrane protein [K02280]
  ECA0791: conserved hypothetical protein [K02282]
  ECA0792: putative type IV pilus protein [K02283; EC 7.4.2.8]
  ECA0793: putative type IV pilus protein [K12510]
  ECA0794: putative type IV pilus protein [K12511]
  glnD (ECA1029): [protein-PII] uridylyltransferase [K00990; EC 2.7.7.59]
  glnB (ECA3254): nitrogen regulatory protein P-II [K04751]
  glnL (ECA0028): nitrogen regulation two-component system, histidine kinase [K07708; EC 2.7.13.3]
  glnG (ECA0027): nitrogen regulation two-component system, response regulator [K07712]
  glnA (ECA0029): glutamine synthetase [K01915; EC 6.3.1.2]
  nifA (ECA2938): nif-specific regulatory protein [K02584]
  atoD (ECA1284): acetate CoA-transferase alpha subunit [K01034; EC 2.8.3.8, 2.8.3.9]
  atoA (ECA1283): acetate CoA-transferase beta subunit [K01035; EC 2.8.3.8, 2.8.3.9]
  atoB (ECA1282): acetyl-CoA acetyltransferase [K00626; EC 2.3.1.9]
  dctA (ECA4362): aerobic C4-dicarboxylate transport protein [K11103]
  rpoN (ECA0288): RNA polymerase sigma-54 factor [K03092]
  ECA3257: two-component system sensor kinase [K07711; EC 2.7.13.3]
  ECA3255: two-component system response regulator [K07715]
  hybO (ECA1225): hydrogenase-2 small subunit [K06282; EC 1.12.99.6]
  hybC (ECA1228): hydrogenase-2 large subunit [K06281; EC 1.12.99.6]
  cheR (ECA1692): chemotaxis protein methyltransferase [K00575; EC 2.1.1.80]
  ECA1105: putative methyl-accepting chemotaxis protein [K03406]
  ECA2061: methyl-accepting chemotaxis protein [K03406]
  ECA2530: methyl-accepting chemotaxis protein [K03406]
  ECA0183: methyl-accepting chemotaxis protein [K03406]
  ECA1332: methyl-accepting chemotaxis protein [K03406]
  ECA1509: methyl-accepting chemotaxis protein [K03406]
  ECA4335: methyl-accepting chemotaxis protein [K03406]
  ECA2712: putative methyl-accepting chemotaxis protein [K03406]
  ECA2226: methyl-accepting chemotaxis protein [K03406]
  ECA3642: methyl-accepting chemotaxis protein [K03406]
  ECA1774: methyl-accepting chemotaxis protein [K03406]
  ECA4332: methyl-accepting chemotaxis protein [K03406]
  ECA0436: methyl-accepting chemotaxis protein [K03406]
  ECA3625: conserved hypothetical protein [K03406]
  ECA4333: methyl-accepting chemotaxis protein [K03406]
  ECA0182: methyl-accepting chemotaxis protein [K03406]
  ECA3615: putative methyl-accepting chemotaxis protein [K03406]
  cheD (ECA1691): methyl-accepting chemotaxis protein [K05874]
  ECA2317: methyl-accepting chemotaxis protein [K05874]
  ECA0390: methyl-accepting chemotaxis protein [K05874]
  ECA1281: methyl-accepting chemotaxis protein [K05874]
  ECA3624: methyl-accepting chemotaxis protein [K05874]
  ECA3592: methyl-accepting chemotaxis protein [K05874]
  ECA0091: methyl-accepting chemotaxis protein [K05875]
  ECA0080: methyl-accepting chemotaxis protein [K05875]
  ECA2579: putative methyl-accepting chemotaxis citrate transducer [K05875]
  ECA2580: putative methyl-accepting chemotaxis citrate transducer [K05875]
  trg (ECA1683): methyl-accepting chemotaxis protein [K05876]
  ECA3838: methyl-accepting chemotaxis protein [K05876]
  ECA3902: methyl-accepting chemotaxis protein [K05876]
  aer1 (ECA2001): aerotaxis receptor [K03776]
  aer2 (ECA2002): aerotaxis receptor [K03776]
  ECA3579: methyl-accepting chemotaxis protein [K03776]
  cheW (ECA1690): chemotaxis protein [K03408]
  cheA (ECA1689): chemotaxis protein [K03407; EC 2.7.13.3]
  cheY (ECA1694): chemotaxis protein [K03413]
  cheB (ECA1693): protein-glutamate methylesterase [K03412; EC 3.1.1.61, 3.5.1.44]
  ECA1568: putative chemotaxis signal transduction protein [K03415]
  gltL (ECA1311): glutamate/aspartate transport ATP-binding protein [K10004; EC 7.4.2.1]
  gltK (ECA1312): glutamate/aspartate transport system permease protein [K10002]
  gltJ (ECA1313): glutamate/aspartate transport system permease protein [K10003]
  gltI (ECA1314): glutamate/aspartate periplasmic binding protein [K10001]
  crp (ECA4064): cyclic AMP receptor protein [K10914]
  cydA2 (ECA2998): cytochrome d ubiquinol oxidase subunit I [K00425; EC 7.1.1.7]
  cydA1 (ECA1365): cytochrome D ubiquinol oxidase subunit I [K00425; EC 7.1.1.7]
  cydB2 (ECA2999): cytochrome D ubiquinol oxidase subunit II [K00426; EC 7.1.1.7]
  cydB1 (ECA1366): cytochrome D ubiquinol oxidase subunit II [K00426; EC 7.1.1.7]
  ECA1367: putative membrane protein [K00424; EC 7.1.1.7]
  tolC (ECA0330): outer membrane protein [K12340]
  wza (ECA1417): putative polysaccharide export protein [K01991]
  wzb (ECA1418): probable protein-tyrosine-phosphatase [K25307; EC 3.1.3.48]
  wzc (ECA1419): tyrosine-protein kinase [K16692; EC 2.7.10.3]
  wecB (ECA4208): UDP-N-acetylglucosamine 2-epimerase [K01791; EC 5.1.3.14]
  wecC (ECA4207): UDP-N-acetyl-D-mannosamine dehydrogenase [K02472; EC 1.1.1.336]
  pemA (ECA3253): pectinesterase A [K01051; EC 3.1.1.11]
  pmeB (ECA0107): pectin methylesterase [K01051; EC 3.1.1.11]
  celV (ECA1981): endoglucanase V [K01179; EC 3.2.1.4]
  fecI (ECA1079): RNA polymerase sigma factor [K23514]
  ECA0057: ECF-family RNA polymerase sigma factor [K23514]
  ECA0813: RNA polymerase sigma factor [K23514]
  ECA1274: probable RNA polymerase sigma factor [K23514]
  fecR (ECA1078): iron(III) dicitrate sensor protein [K07165]
  ECA0058: transmembrane sensor [K07165]
  ECA1539: putative transmembrane sensor protein [K07165]
  ECA1273: putative sensor protein [K07165]
  flgM (ECA1700): negative regulator of flagellin synthesis [K02398]
